Path2Models BMID000000141609: Ascorbate and aldarate metabolism
Organism: Rhizobium loti (strain MAFF303099)
5 reactions and 17 genes.
The model assigns no subsystems; reactions are grouped by the KEGG pathway of their KEGG reaction, so a group may be only a fragment of its pathway. Arrows are two-way because the pipeline did not curate directions.

1. 2,5-dioxopentanoate:NADP+ 5-oxidoreductase (MNXR5727_i), EC 1.2.1.-, 1.2.1.26, 1.2.1.3
   H2O + NADP(+) + 2,5-dioxopentanoate <-> 2 H(+) + 2-oxoglutarate + NADPH  (intracellular)
   Genes: mll1015 or mll2219 or mll2319 or mll2867 or mll4783 or mll6639 or mll7045 or mlr3049 or mlr5236 or mlr6969 or MetaCyc_GJ9L_935_MONOMER

2. L-Gulono-1,4-lactone lactonohydrolase (MNXR5652_i), EC 3.1.1.17, 3.1.1.25
   H2O + L-gulono-1,4-lactone <-> H(+) + L-gulonate  (intracellular)
   Genes: mll4328 or MetaCyc_GJ9L_3369_MONOMER

3. UDP-glucose:NAD+ 6-oxidoreductase (MNXR24865_i), EC 1.1.1.22
   H2O + UDP-D-glucose(2-) + 2 NAD(+) <-> 3 H(+) + 2 NADH(2-) + UDP-alpha-D-glucuronate(3-)  (intracellular)
   Genes: mlr5265 or MetaCyc_GJ9L_4107_MONOMER

4. L-galactose:NAD+ 1-oxidoreductase (MNXR26808_i), EC 1.1.1.122, 1.1.1.316
   H(+) + NADH(2-) + L-galactono-1,4-lactone <-> L-galactopyranose + NAD(+)  (intracellular)
   Genes: mll8482 or mlr3332

5. D-Glucuronolactone:NAD+ oxidoreductase (MNXR31570_i), EC 1.2.1.3
   3 H(+) + NADH(2-) + D-glucarate <-> D-glucurono-6,3-lactone + 2 H2O + NAD(+)  (intracellular)
   Genes: mll1015 or mll2219 or mll2319 or mll2867 or mll4783 or mll6639 or mll7045 or mlr3049 or mlr5236 or mlr6969